One subsystem of Mergem of new_model translated to metanetx (mergem v1.1.0) (natJimenez/eukaryo_methods), a genome-scale metabolic model of an organism or community that the file does not name: 9 reactions and 26 genes.
The model file names no subsystems; reactions are grouped by the subsystem or pathway that their identifiers have in BiGG, VMH, KEGG or MetaCyc, so a group may be only a fragment of its pathway.

1. Rxn-6383.X
   3-Hydroxypropanoyl-Coa ⇌ Acrylyl-Coa + H2O  (cytosol)
   Genes: cprv:CYPRO_0423 or dex:HWD60_13890 or ppb:PPUBIRD1_1790 or rce:RC1_1348 or tmo:TMO_3563

2. Propanoyl-Coa:(Acceptor) 2,3-Oxidoreductase
   Acrylyl-Coa + Fadh2 → Fad + Propionyl-Coa  (cytosol)
   Genes: llu:AKJ09_05465 or tmo:TMO_0697 or sbf:JCM31447_01240 or gea:GARCT_01049

3. Malonyl-Coa Decarboxylase
   Malonyl-Coa + H+ → Acetyl-Coa + Co2  (cytosol)
   Genes: magx:XM1_3644

4. Rxn-2902.M
   Nad + Coa + 3-Oxopropanoate ⇌ Nadh + Co2 + Acetyl-Coa  (cytosol)
   Genes: abaj:BJAB0868_00145

5. Rxn-9958.M.Araexp.Nadp_Nadph
   Nadp + Coa + 3-Oxopropanoate ⇌ Nadph + Co2 + Acetyl-Coa  (cytosol)
   Genes: abaj:BJAB0868_00145

6. Primary-Amine Oxidase
   1,3-Propanediamine + H2O + O2 → Nh3 + H2O2 + 3-Aminopropanal  (cytosol)
   Genes: ppsy:AOC04_06075 or agv:OJF2_23320 or brk:CWS35_19965 or pphr:APZ00_11310

7. 3-Aminopropanal:Nad+ Oxidoreductase
   3-Aminopropanal + H2O + Nad ⇌ Beta-Alanine + Nadh + 2 H+  (cytosol)
   Genes: cyc:PCC7424_3759 or hoe:IMCC20628_01534 or rbar:AWN76_009860 or pob:LPB03_09885 or aum:AURMO_01136 or mpro:BJP34_10025 or cyt:cce_3229 or lpav:PLANPX_2207 or cyj:Cyan7822_5005

8. Rxn-2901.D
   2-Oxoglutarate + Beta-Alanine ⇌ L-Glutamate + 3-Oxopropanoate  (cytosol)
   Genes: scl:sce9194

9. L-Aspartate 1-Carboxy-Lyase (Beta-Alanine-Forming)
   L-Aspartate + H+ → Beta-Alanine + Co2  (cytosol)
   Genes: mpro:BJP34_25730

Subsystem: beta-Alanine metabolism